One subsystem of Path2Models BMID000000141375, a genome-scale metabolic model of Yersinia pestis bv. Antiqua (strain Nepal516): 14 reactions and 16 genes.
The model assigns no subsystems; reactions are grouped by the KEGG pathway of their KEGG reaction, so a group may be only a fragment of its pathway. Arrows are two-way because the pipeline did not curate directions.

reaction | equation | compartment | EC | gene rule | PMID
O3-acetyl-L-serine:hydrogen-sulfide 2-amino-2-carboxyethyltransferase | acetate + L-cysteine zwitterion <-> O-acetyl-L-serine zwitterion + hydrogen sulfide | intracellular | 2.5.1.47, 2.5.1.49, 2.5.1.65, 4.2.99.8 | YPN_0943 or YPN_1372 or YPN_1390 or YPN_3666 | -
acetyl-CoA:L-serine O-acetyltransferase | CoA + O-acetyl-L-serine zwitterion <-> acetyl-CoA(4-) + L-serine | intracellular | 2.3.1.30 | YPN_3781 | -
O4-succinyl-L-homoserine:hydrogen sulfide S-(3-amino-3-carboxypropyl)transferase | O-succinyl-L-homoserinate(1-) + hydrogen sulfide <-> homocysteine zwitterion + succinate(2-) | intracellular | 2.5.1.-, 2.5.1.48, 4.2.99.9 | YPN_3740 | -
Taurine, 2-oxoglutarate:O2 oxidoreductase (sulfite-forming) | CO(2) + ammonioacetaldehyde + succinate(2-) + HSO(3)(-) <-> 2-oxoglutarate + taurine + dioxygen | intracellular | 1.14.11.17 | YPN_3882 | -
hydrogen-sulfide:NADP+ oxidoreductase | 3 H2O + 3 NADP(+) + hydrogen sulfide <-> 3 H(+) + 3 NADPH + HSO(3)(-) | intracellular | 1.8.1.2, 1.8.2.2 | YPN_0720 or YPN_0721 | -
adenosine 3',5'-bisphosphate,sulfite:oxidized-thioredoxin oxidoreductase (3'-phosphoadenosine-5'-phosphosulfate -forming) | H(+) + thioredoxin disulfide + adenosine 3',5'-bisphosphate + HSO(3)(-) <-> thioredoxin + 3'-phosphoadenosine-5'-phosphosulfate | intracellular | 1.8.4.8 | YPN_0722 or YPN_0723 | -
ATP:adenylylsulfate 3'-phosphotransferase | H(+) + 3'-phosphoadenosine-5'-phosphosulfate + ADP <-> adenosine 5'-phosphosulfate + ATP | intracellular | 2.7.1.25 | YPN_0729 or YPN_3273 | -
ATP:sulfate adenylyltransferase | H(+) + ATP + sulfate <-> diphosphate(3-) + adenosine 5'-phosphosulfate | intracellular | 2.7.7.4 | YPN_0727 or YPN_0728 | -
3'-Phospho-5'-adenylyl sulfate 3'-phosphohydrolase | H2O + 3'-phosphoadenosine-5'-phosphosulfate <-> adenosine 5'-phosphosulfate + phosphate | intracellular | 3.1.3.7 | YPN_3273 or YPN_0729 | -
ADP:sulfate adenylyltransferase | H(+) + sulfate + ADP <-> adenosine 5'-phosphosulfate + phosphate | intracellular | 2.7.7.5 | YPN_0727 or YPN_0728 | -
Adenylylsulfate sulfohydrolase | H2O + adenosine 5'-phosphosulfate <-> 2 H(+) + AMP + sulfate | intracellular | 3.6.2.1 | YPN_0727 or YPN_0728 | -
Hydrogen-sulfide:ferredoxin oxidoreductase | 8 H(+) + 3 reduced ferredoxin + HSO(3)(-) <-> 3 oxidized ferredoxin + 3 H2O + hydrogen sulfide | intracellular | 1.8.7.1 | YPN_0720 or YPN_0721 | -
hydrogen-sulfide:acceptor oxidoreductase | 3 H2O + hydrogen sulfide + an oxidized electron acceptor <-> 6 H(+) + AH2 + HSO(3)(-) | intracellular | 1.8.99.1 | YPN_0720 or YPN_0721 | -
Succinyl-CoA:L-homoserine O-succinyltransferase | CoA + O-succinyl-L-homoserinate(1-) <-> L-homoserine zwitterion + succinyl-CoA(5-) | intracellular | 2.3.1.46 | YPN_0012 | -

Genes: YPN_0727, YPN_0728, YPN_0729, YPN_3273, YPN_3740, YPN_0943, YPN_1372, YPN_1390, YPN_3666, YPN_3781, YPN_0012, YPN_3882, YPN_0722, YPN_0723, YPN_0720, YPN_0721

Subsystem: Sulfur metabolism